One subsystem of AGORA2 Ochrobactrum anthropi ATCC 49188, a genome-scale metabolic model of Ochrobactrum anthropi ATCC 49188, version 2.01: 153 reactions and 104 genes.
Reactions are grouped by the subsystem they have in other AGORA2 strains.

- ATP + H2O => ADP + H+ + phosphate in the cytoplasm. Demand for ATP, Cytosolic, no gene assigned.
- => DNA replication in the cytoplasm. DNA replication, encoded by g.1468.peg.1638 and g.1468.peg.4869 and g.1468.peg.25 and g.1468.peg.3769 and (g.1468.peg.1449 or g.1468.peg.4802) and g.1468.peg.1235 and unknown gene and g.1468.peg.667 and g.1468.peg.1495 and unknown gene and g.1468.peg.1989 and g.1468.peg.4055 and g.1468.peg.1281 and unknown gene and g.1468.peg.3007 and g.1468.peg.364 and g.1468.peg.4566 and (g.1468.peg.1854 or g.1468.peg.2028) and unknown gene and g.1468.peg.3120 and (g.1468.peg.1644 or g.1468.peg.658) and unknown gene and g.1468.peg.944.
- => Protein biosynthesis in the cytoplasm. Protein biosynthesis, encoded by g.1468.peg.1147 and g.1468.peg.1623 and g.1468.peg.550 and g.1468.peg.1196 and g.1468.peg.1448 and g.1468.peg.1248 and g.1468.peg.824 and g.1468.peg.4235 and unknown gene and g.1468.peg.4984 and g.1468.peg.1315 and g.1468.peg.1252 and g.1468.peg.505 and g.1468.peg.1129 and g.1468.peg.1233 and g.1468.peg.2877 and g.1468.peg.61 and g.1468.peg.1894 and g.1468.peg.1888 and g.1468.peg.1962 and g.1468.peg.1564 and g.1468.peg.2292 and g.1468.peg.1323 and g.1468.peg.1107 and g.1468.peg.833 and g.1468.peg.1142 and g.1468.peg.2323 and g.1468.peg.5018 and g.1468.peg.1169 and g.1468.peg.973 and g.1468.peg.3475 and g.1468.peg.1312 and g.1468.peg.1359 and g.1468.peg.1290 and g.1468.peg.1416 and unknown gene and g.1468.peg.1445 and g.1468.peg.3710 and g.1468.peg.1754 and g.1468.peg.47 and g.1468.peg.1810 and g.1468.peg.1963 and g.1468.peg.357 and g.1468.peg.1987 and g.1468.peg.1497 and g.1468.peg.1728 and g.1468.peg.1177 and g.1468.peg.590 and g.1468.peg.4407 and g.1468.peg.1317 and g.1468.peg.4617 and g.1468.peg.920 and g.1468.peg.1544 and g.1468.peg.1369 and g.1468.peg.4630 and g.1468.peg.1368 and g.1468.peg.4262 and g.1468.peg.1069 and g.1468.peg.1362 and g.1468.peg.1911 and g.1468.peg.1689 and g.1468.peg.1184 and unknown gene and g.1468.peg.1534 and g.1468.peg.4624 and g.1468.peg.1135 and g.1468.peg.4551 and g.1468.peg.1985 and g.1468.peg.3557 and g.1468.peg.1862 and g.1468.peg.180 and g.1468.peg.4006 and g.1468.peg.376 and g.1468.peg.4209 and g.1468.peg.1364 and g.1468.peg.4786 and g.1468.peg.1552.
- => RNA transcription in the cytoplasm. RNA transcription, encoded by unknown genes and g.1468.peg.1676 and g.1468.peg.4001 and g.1468.peg.1366 and g.1468.peg.1406 and unknown gene and g.1468.peg.5013 and g.1468.peg.258 and g.1468.peg.1885 and g.1468.peg.788 and g.1468.peg.238.
Boundary reactions, cytoplasm, leaves the system: 5-deoxyribose; 5-Methylthio-D-ribose; S-Adenosyl-4-methylthio-2-oxobutanoate; Sodium; Biotin; 5-Deoxyadenosine; L-homocysteine; KDO(2)-lipid IV(A) with laurate; [ThiS protein].
Boundary reactions, cytoplasm, both ways: 4,5-dihydroxy-2,3-pentanedione; Produced biomass; Sulfur; Thiocarboxy-[ThiS protein].
Boundary reactions, extracellular, both ways: (S)-propane-1,2-diol; meso-2,6-Diaminoheptanedioate; 2-Hydroxyphenylacetate; 3-methyl-2-oxopentanoate; 4-Aminobenzoate; 5-Fluorouracil; Acetate; Acetaldehyde; N-acetyl-D-glucosamine; Adenosylcobalamin; 2-Oxoglutarate; D-alanine; L-alanine; L-alanyl-L-aspartate; L-alanyl-L-glutamine; L-alanyl-L-glutamate; L-alanylglycine; L-alanyl-L-histidine; L-alanyl-L-leucine; L-alanyl-L-threonine; D-Arabinose; L-arabinose; Arbutin; L-arginine; L-asparagine; L-aspartate; (R)-3-hydroxybutyrate; Biotin; Butyrate; calcium(2+); Cob(I)alamin; Cob(II)alamin; Cadmium; cellobiose; L-cysteinylglycine; Citrate; Chloride; Carbon dioxide; Co2+; Cu2+; Cyanate; 2-deoxy-D-ribose; Ethanol; 5-Fluorocytosine; Fe3+; Ferrichrome; D-Fructose; L-fucose; Fumarate; D-Galactose; galactitol; D-Glucosamine; D-glucose; L-glutamate; Glycine; Glycyl-L-asparagine; Glycyl-L-aspartate; Glycerol; Glycerol 3-phosphate; Gly-Cys; Glycyl-L-glutamine; Glycyl-L-glutamate; Glycylleucine; Glycyl-L-methionine; Glycylphenylalanine; Glycylproline; Glycyl-L-tyrosine; proton; Water; Hg2+; L-histidine; Hypoxanthine; L-isoleucine; potassium; D-lactate; L-lactate; L-leucine; L-lysine; Maltose; Maltohexaose; maltotriose; D-Mannose; D-Methionine; L-methionine; L-methionyl-L-alanine; L-Methionine Sulfoxide; magnesium; Mn2+; D-Mannitol; Menaquinone 8; Nitrogen; Nitrous oxide; Sodium; Nicotinate; Ammonium; Nitric oxide; Nitrite; Nitrate; O2; octadecanoate (n-C18:0); Ornithine; oxalate(2-); Lead; L-phenylalanine; Protoheme; hydrogenphosphate; Pimelate; Propionate; L-proline; Putrescine; Pyridoxamine; Pyridoxal; Pyridoxine; D-ribose; Riboflavin; L-Rhamnose; Salicin; D-glucitol; D-serine; L-serine; sulfate; Spermidine; Succinate; Sucrose; Taurine; Thiamin; L-threonine; Trehalose; L-tryptophan; thiosulfate(2-); L-tyrosine; Urea; L-valine; Xanthine; aldehydo-D-xylose; Zinc.

Genes: g.1468.peg.1638, g.1468.peg.4869, g.1468.peg.25, g.1468.peg.3769, g.1468.peg.1449, g.1468.peg.4802, g.1468.peg.1235, g.1468.peg.667, g.1468.peg.1495, g.1468.peg.1989, g.1468.peg.4055, g.1468.peg.1281, g.1468.peg.3007, g.1468.peg.364, g.1468.peg.4566, g.1468.peg.1854, g.1468.peg.2028, g.1468.peg.3120, g.1468.peg.1644, g.1468.peg.658, g.1468.peg.944, g.1468.peg.1147, g.1468.peg.1623, g.1468.peg.550, g.1468.peg.1196, g.1468.peg.1448, g.1468.peg.1248, g.1468.peg.824, g.1468.peg.4235, g.1468.peg.4984, g.1468.peg.1315, g.1468.peg.1252, g.1468.peg.505, g.1468.peg.1129, g.1468.peg.1233, g.1468.peg.2877, g.1468.peg.61, g.1468.peg.1894, g.1468.peg.1888, g.1468.peg.1962, g.1468.peg.1564, g.1468.peg.2292, g.1468.peg.1323, g.1468.peg.1107, g.1468.peg.833, g.1468.peg.1142, g.1468.peg.2323, g.1468.peg.5018, g.1468.peg.1169, g.1468.peg.973, g.1468.peg.3475, g.1468.peg.1312, g.1468.peg.1359, g.1468.peg.1290, g.1468.peg.1416, g.1468.peg.1445, g.1468.peg.3710, g.1468.peg.1754, g.1468.peg.47, g.1468.peg.1810, g.1468.peg.1963, g.1468.peg.357, g.1468.peg.1987, g.1468.peg.1497, g.1468.peg.1728, g.1468.peg.1177, g.1468.peg.590, g.1468.peg.4407, g.1468.peg.1317, g.1468.peg.4617, g.1468.peg.920, g.1468.peg.1544, g.1468.peg.1369, g.1468.peg.4630, g.1468.peg.1368, g.1468.peg.4262, g.1468.peg.1069, g.1468.peg.1362, g.1468.peg.1911, g.1468.peg.1689, g.1468.peg.1184, g.1468.peg.1534, g.1468.peg.4624, g.1468.peg.1135, g.1468.peg.4551, g.1468.peg.1985, g.1468.peg.3557, g.1468.peg.1862, g.1468.peg.180, g.1468.peg.4006, g.1468.peg.376, g.1468.peg.4209, g.1468.peg.1364, g.1468.peg.4786, g.1468.peg.1552, g.1468.peg.1676, g.1468.peg.4001, g.1468.peg.1366, g.1468.peg.1406, g.1468.peg.5013, g.1468.peg.258, g.1468.peg.1885, g.1468.peg.788, g.1468.peg.238

Subsystem: Exchange/demand reaction